iFF708 (Sophlechim/Modelagem-in-silico-de-plataformas-microbianas-em-escala-gen-mica): Glycine, serine, and threonine metabolism
Organism: Saccharomyces cerevisiae S288C
23 reactions and 19 genes.

reaction | equation | compartment | EC | gene rule | PMID
HOM3: Aspartokinase | L-aspartate_C4H7NO4 + ATP_C10H16N5O13P3 -> 4-phospho-L-aspartate_C4H8NO7P + ADP_C10H15N5O10P2 | cytosol | 2.7.2.4 | HOM3 [YER052C] | -
HOM2: Aspartate-semialdehyde dehydrogenase | NADPH_C21H30N7O17P3 + 4-phospho-L-aspartate_C4H8NO7P -> NADP(+)_C21H28N7O17P3 + phosphate_H3O4P + L-aspartate 4-semialdehyde_C4H7NO3 | cytosol | 1.2.1.11 | HOM2 [YDR158W] | -
HOM6_1: Homoserine dehydrogenase | NADH_C21H29N7O14P2 + L-aspartate 4-semialdehyde_C4H7NO3 -> NAD(+)_C21H27N7O14P2 + L-homoserine_C4H9NO3 | cytosol | 1.1.1.3 | HOM6 [YJR139C] | -
THR1: Homoserine kinase | ATP_C10H16N5O13P3 + L-homoserine_C4H9NO3 -> O-phospho-L-homoserine_C4H10NO6P + ADP_C10H15N5O10P2 | cytosol | 2.7.1.39 | THR1 [YHR025W] | -
THR4_1: Threonine synthase | O-phospho-L-homoserine_C4H10NO6P -> phosphate_H3O4P + L-threonine_C4H9NO3 | cytosol | 4.2.3.1 | THR4 [YCR053W] | -
U46_: Threonine dehydrogenase | NAD(+)_C21H27N7O14P2 + L-threonine_C4H9NO3 -> NADH_C21H29N7O14P2 + glycine_C2H5NO2 + acetate_C2H4O2 | cytosol | 1.1.1.103 | - | -
AGX1: Alanine--glyoxylate aminotransferase 1 | L-alanine_C3H7NO2 + glyoxylate_C2H2O3 <-> pyruvate_C3H4O3 + glycine_C2H5NO2 | cytosol | 2.6.1.44 | AGX1 [YFL030W] | -
GCV1_2: Aminomethyltransferase, mitochondrial | NAD(+)_C21H27N7O14P2 + glycine_C2H5NO2 + tetrahydrofolate_C19H23N7O6 -> 5,10-methylenetetrahydrofolate_C20H23N7O6 + NADH_C21H29N7O14P2 + NH3_H3N + CO2_CO2 | cytosol | 2.1.2.10 | GCV1 [YDR019C] | -
SHM2: Serine hydroxymethyltransferase, cytosolic | L-serine_C3H7NO3 + tetrahydrofolate_C19H23N7O6 <-> 5,10-methylenetetrahydrofolate_C20H23N7O6 + glycine_C2H5NO2 | cytosol | 2.1.2.1 | SHM2 [YLR058C] | -
GLY1: Low specificity L-threonine aldolase | L-threonine_C4H9NO3 -> acetaldehyde_C2H4O + glycine_C2H5NO2 | cytosol | 4.1.2.5 | GLY1 [YEL046C] | -
CHA1_1: L-threonine dehydratase | L-threonine_C4H9NO3 -> 2-oxobutanoate_C4H6O3 + NH3_H3N | cytosol | 4.3.1.19 | CHA1 [YCL064C] | -
SER3: D-3-phosphoglycerate dehydrogenase 1 | NAD(+)_C21H27N7O14P2 + 3-phospho-D-glycerate_C3H7O7P -> NADH_C21H29N7O14P2 + 3-phosphonooxypyruvate_C3H5O7P | cytosol | 1.1.1.95 | SER3 [YER081W] | -
SER1_1: Phosphoserine aminotransferase | L-glutamate_C5H9NO4 + 3-phosphonooxypyruvate_C3H5O7P -> O-phosphoserine_C3H8NO6P + 2-oxoglutarate_C5H6O5 | cytosol | 2.6.1.52 | SER1 [YOR184W] | -
SER2: Phosphoserine phosphatase | O-phosphoserine_C3H8NO6P -> L-serine_C3H7NO3 + phosphate_H3O4P | cytosol | 3.1.3.3 | SER2 [YGR208W] | -
CYS4: Cystathionine beta-synthase | L-serine_C3H7NO3 + homocysteine_C4H9NO2S -> L-cystathionine_C7H14N2O4S | cytosol | 4.2.1.22 | CYS4 [YGR155W] | -
SDL1: L-serine dehydratase | L-serine_C3H7NO3 -> pyruvate_C3H4O3 + NH3_H3N | cytosol | 4.3.1.17 | SDL1 [YIL167W] | -
CHA1_2: L-serine dehydratase | L-serine_C3H7NO3 -> pyruvate_C3H4O3 + NH3_H3N | cytosol | 4.3.1.17 | CHA1 [YCL064C] | -
SER33: D-3-phosphoglycerate dehydrogenase 2 | NAD(+)_C21H27N7O14P2 + 3-phospho-D-glycerate_C3H7O7P -> NADH_C21H29N7O14P2 + 3-phosphonooxypyruvate_C3H5O7P | cytosol | 1.1.1.95 | SER33 [YIL074C] | -
HOM6_2: Homoserine dehydrogenase | NADPH_C21H30N7O17P3 + L-aspartate 4-semialdehyde_C4H7NO3 -> NADP(+)_C21H28N7O17P3 + L-homoserine_C4H9NO3 | cytosol | 1.1.1.3 | HOM6 [YJR139C] | -
ILV1: Threonine dehydratase, mitochondrial | L-threonine_C4H9NO3 -> 2-oxobutanoate_C4H6O3 + NH3_H3N | mitochondrion | 4.3.1.19 | ILV1 [YER086W] | -
SHM1: Serine hydroxymethyltransferase, mitochondrial | L-serine_C3H7NO3 + tetrahydrofolate_C19H23N7O6 <-> 5,10-methylenetetrahydrofolate_C20H23N7O6 + glycine_C2H5NO2 | mitochondrion | 2.1.2.1 | SHM1 [YBR263W] | -
GCV2: Glycine dehydrogenase [decarboxylating], mitochondrial | lipoamide_C8H15NOS2 + glycine_C2H5NO2 <-> CO2_CO2 + S-aminomethyldihydrolipoylprotein_C9H19N2OS2R | mitochondrion | 1.4.4.2 | GCV2 [YMR189W] | -
GCV1_1: Aminomethyltransferase, mitochondrial | glycine_C2H5NO2 [mitochondrion] + NAD(+)_C21H27N7O14P2 [mitochondrion] + tetrahydrofolate_C19H23N7O6 [mitochondrion] -> 5,10-methylenetetrahydrofolate_C20H23N7O6 [mitochondrion] + NH3_H3N [cytosol] + NADH_C21H29N7O14P2 [mitochondrion] + CO2_CO2 [cytosol] | several | 2.1.2.10 | GCV1 [YDR019C] | -

Genes: CYS4, GCV2, THR4, HOM3, HOM2, THR1, SER3, SER2, GLY1, ILV1, AGX1, SER33, SDL1, GCV1, SER1, SHM1, SHM2, CHA1, HOM6